# Polyketide sugar unit biosynthesis - Xenorhabdus nematophila AN6/1
KEGG pathway xnm00523
Organism: Xenorhabdus nematophila AN6/1 (Prokaryotes > Bacteria > Enterobacteria > Xenorhabdus)
Projected from a reference pathway through KEGG orthologs, so not all of it need apply to this organism.
Class: Metabolism > Metabolism of terpenoids and polyketides

[dTDP-L-Rha biosynthesis, Glc-1P => dTDP-L-Rha (module M00793, partly present)]
1) D-Glucose 1-phosphate => dTDP-glucose. dTTP + D-Glucose 1-phosphate <=> Diphosphate + dTDP-glucose (R02328, EC 2.7.7.24). Catalysed by glucose-1-phosphate thymidylyltransferase: rffH (XNC2_0381).
2) dTDP-glucose => dTDP-4-oxo-6-deoxy-D-glucose. dTDP-glucose <=> dTDP-4-oxo-6-deoxy-D-glucose + H2O (R06513, EC 4.2.1.46). Catalysed by dTDP-glucose 4,6-dehydratase: rffG (XNC2_0380).
3) dTDP-4-oxo-6-deoxy-D-glucose => dTDP-4-dehydro-beta-L-rhamnose. Reaction R06514. No gene is listed for this step.
4) dTDP-4-dehydro-beta-L-rhamnose => dTDP-L-rhamnose. Reaction R02777. No gene is listed for this step.
